A KEGG organism pathway
Organism: Methanococcoides methylutens (Prokaryotes > Archaea > Methanobacteriota > Methanococcoides)
Derived from the reference map by orthology, which does not show that the pathway is active here.

Reaction sequence 1
1. UMP <=> UDP. ATP + UMP <=> ADP + UDP (R00158, EC 2.7.4.22). Catalysed by uridylate kinase: MCMEM_2080.
2. UDP <=> UTP. ATP + UDP <=> ADP + UTP (R00156, EC 2.7.4.6). Catalysed by nucleoside-diphosphate kinase: MCMEM_0786.
3. UTP => CTP. ATP + UTP + Ammonia <=> ADP + Orthophosphate + CTP (R00571, EC 6.3.4.2). Catalysed by CTP synthase: MCMEM_1727. Alternatively: ATP + UTP + L-Glutamine + H2O <=> ADP + Orthophosphate + CTP + L-Glutamate (R00573, EC 6.3.4.2). Catalysed by CTP synthase: MCMEM_1727.
4. CTP <=> CDP. ATP + CDP <=> ADP + CTP (R00570, EC 2.7.4.6). Catalysed by nucleoside-diphosphate kinase: MCMEM_0786.

Reaction sequence 2
1. IMP => N6-(1,2-Dicarboxyethyl)-AMP. GTP + IMP + L-Aspartate <=> GDP + Orthophosphate + N6-(1,2-Dicarboxyethyl)-AMP (R01135, EC 6.3.4.4). Catalysed by adenylosuccinate synthase: MCMEM_0693.
2. N6-(1,2-Dicarboxyethyl)-AMP => AMP. N6-(1,2-Dicarboxyethyl)-AMP <=> Fumarate + AMP (R01083, EC 4.3.2.2). Catalysed by adenylosuccinate lyase: MCMEM_1633.
3. AMP <=> ADP. ATP + AMP <=> 2 ADP (R00127, EC 2.7.4.3). Catalysed by adenylate kinase: MCMEM_0608; adenylate kinase: MCMEM_0512.
4. ADP <=> ATP. ATP + NDP <=> ADP + Nucleoside triphosphate (R00331, EC 2.7.4.6). Catalysed by nucleoside-diphosphate kinase: MCMEM_0786.

Reaction sequence 3 (genes listed for only part of it)
1. UDP <=> dUDP. Reaction R02018. No gene is listed for this step.
2. dUDP <=> dUTP. ATP + dUDP <=> ADP + dUTP (R02331, EC 2.7.4.6). Catalysed by nucleoside-diphosphate kinase: MCMEM_0786.
3. dUTP => dUMP. dUTP + H2O <=> dUMP + Diphosphate (R02100, EC 3.6.1.23). Catalysed by dUTP diphosphatase: MCMEM_1417.
4. dUMP => dTMP. dUMP + 5,10-Methylenetetrahydrofolate <=> Dihydrofolate + dTMP (R02101, EC 2.1.1.45). Catalysed by thymidylate synthase: MCMEM_1596.
5. dTMP => dTDP. ATP + dTMP <=> ADP + dTDP (R02094, EC 2.7.4.9). Catalysed by dTMP kinase: MCMEM_2154.
6. dTDP <=> dTTP. ATP + dTDP <=> ADP + dTTP (R02093, EC 2.7.4.6). Catalysed by nucleoside-diphosphate kinase: MCMEM_0786.

Reaction sequence 4 (genes listed for only part of it)
1. ADP => dADP. Reaction R02017. No gene is listed for this step.
2. dADP <=> dATP. ATP + dADP <=> ADP + dATP (R01137, EC 2.7.4.6). Catalysed by nucleoside-diphosphate kinase: MCMEM_0786.
3. New starting compound: GDP => dGDP. Reaction R02019. No gene is listed for this step.
4. dGDP <=> dGTP. ATP + dGDP <=> ADP + dGTP (R01857, EC 2.7.4.6). Catalysed by nucleoside-diphosphate kinase: MCMEM_0786.
5. New starting compound: CDP => dCDP. Reaction R02024. No gene is listed for this step.
6. dCDP <=> dCTP. ATP + dCDP <=> ADP + dCTP (R02326, EC 2.7.4.6). Catalysed by nucleoside-diphosphate kinase: MCMEM_0786.
7. New starting compound: UDP <=> dUDP. Reaction R02018. No gene is listed for this step.
8. dUDP <=> dUTP. Reaction R02331 (MCMEM_0786), as in step 2 of reaction sequence 3.

Reaction sequence 5 (genes listed for only part of it)
1. IMP => Xanthosine 5'-phosphate. Reaction R01130. No gene is listed for this step.
2. Xanthosine 5'-phosphate => GMP. ATP + Xanthosine 5'-phosphate + Ammonia <=> AMP + Diphosphate + GMP (R01230, EC 6.3.5.2). Catalysed by GMP synthase (glutamine-hydrolysing): MCMEM_0230, MCMEM_0641. Alternatively: ATP + Xanthosine 5'-phosphate + L-Glutamine + H2O <=> AMP + Diphosphate + GMP + L-Glutamate (R01231, EC 6.3.5.2). Catalysed by GMP synthase (glutamine-hydrolysing): MCMEM_0230, MCMEM_0641.
3. GMP <=> GDP. Reaction R00332. No gene is listed for this step.
4. GDP <=> GTP. ATP + GDP <=> ADP + GTP (R00330, EC 2.7.4.6). Catalysed by nucleoside-diphosphate kinase: MCMEM_0786.

Reaction sequence 6 (genes listed for only part of it)
1. GMP => Guanosine. GMP + H2O <=> Guanosine + Orthophosphate (R01227, EC 3.1.3.5). Catalysed by 5'/3'-nucleotidase: MCMEM_0365.
2. Guanosine <=> Guanine. Reaction R02147. No gene is listed for this step.
3. Guanine => Xanthine. Guanine + H2O <=> Xanthine + Ammonia (R01676, EC 3.5.4.3). Catalysed by guanine deaminase: MCMEM_0779.
4. Xanthine => Urate. Reaction R02103 or R02107. No gene is listed for this step.

Further reactions
- IMP => Inosine. IMP + H2O <=> Inosine + Orthophosphate (R01126, EC 3.1.3.5). Catalysed by 5'/3'-nucleotidase: MCMEM_0365.
- AMP => Adenosine. AMP + H2O <=> Adenosine + Orthophosphate (R00183, EC 3.1.3.5). Catalysed by 5'/3'-nucleotidase: MCMEM_0365.
- Adenine <=> AMP. AMP + Diphosphate <=> Adenine + 5-Phospho-alpha-D-ribose 1-diphosphate (R00190, EC 2.4.2.7). Catalysed by adenine phosphoribosyltransferase: MCMEM_1919.
- AMP => Adenine. AMP + Orthophosphate <=> Adenine + D-Ribose 1,5-bisphosphate (R10836, EC 2.4.2.57). Catalysed by AMP phosphorylase: MCMEM_0874.
- Adenine => Hypoxanthine. Adenine + H2O <=> Hypoxanthine + Ammonia (R01244, EC 3.5.4.2). Catalysed by adenine deaminase: MCMEM_1381.
- dGMP => Deoxyguanosine. dGMP + H2O <=> Deoxyguanosine + Orthophosphate (R01968, EC 3.1.3.5). Catalysed by 5'/3'-nucleotidase: MCMEM_0365.
- Cytosine => Uracil. Cytosine + H2O <=> Uracil + Ammonia (R00974, EC 3.5.4.1). Catalysed by cytosine/creatinine deaminase: MCMEM_1671.
- UMP => Uridine. UMP + H2O <=> Uridine + Orthophosphate (R00963, EC 3.1.3.5). Catalysed by 5'/3'-nucleotidase: MCMEM_0365.
- UMP => Uracil. UMP + Orthophosphate <=> Uracil + D-Ribose 1,5-bisphosphate (R10838, EC 2.4.2.57). Catalysed by AMP phosphorylase: MCMEM_0874.
- CMP => Cytidine. CMP + H2O <=> Cytidine + Orthophosphate (R00511, EC 3.1.3.5). Catalysed by 5'/3'-nucleotidase: MCMEM_0365.
- Cytidine => CMP. ATP + Cytidine <=> ADP + CMP (R00513, EC 2.7.1.213). Catalysed by nucleoside kinase: MCMEM_1470.
- CMP <=> CDP. ATP + CMP <=> ADP + CDP (R00512, EC 2.7.4.25). Catalysed by CMP/dCMP kinase: MCMEM_0610.
- CMP => Cytosine. CMP + Orthophosphate <=> Cytosine + D-Ribose 1,5-bisphosphate (R10837, EC 2.4.2.57). Catalysed by AMP phosphorylase: MCMEM_0874.
- dCMP => dUMP. dCMP + H2O <=> dUMP + Ammonia (R01663, EC 3.5.4.12). Catalysed by dCMP deaminase: MCMEM_0214.
- dUMP => dUDP. ATP + dUMP <=> ADP + dUDP (R02098, EC 2.7.4.9). Catalysed by dTMP kinase: MCMEM_2154.
- dUMP => Deoxyuridine. dUMP + H2O <=> Deoxyuridine + Orthophosphate (R02102, EC 3.1.3.5). Catalysed by 5'/3'-nucleotidase: MCMEM_0365.
- dCMP => Deoxycytidine. dCMP + H2O <=> Deoxycytidine + Orthophosphate (R01664, EC 3.1.3.5). Catalysed by 5'/3'-nucleotidase: MCMEM_0365.
- dCMP <=> dCDP. ATP + dCMP <=> ADP + dCDP (R01665, EC 2.7.4.25). Catalysed by CMP/dCMP kinase: MCMEM_0610.
- dTMP => Thymidine. dTMP + H2O <=> Thymidine + Orthophosphate (R01569, EC 3.1.3.5). Catalysed by 5'/3'-nucleotidase: MCMEM_0365.
- dTTP => dTMP. dTTP + H2O <=> dTMP + Diphosphate (R11323, EC 3.6.1.-). Catalysed by nucleoside triphosphate pyrophosphatase: MCMEM_0418.
- Inosine <=> IMP. ATP + Inosine <=> ADP + IMP (R01131, EC 2.7.1.73). Catalysed by nucleoside kinase: MCMEM_1470.
- Xanthosine 5'-phosphate => Xanthosine. Xanthosine 5'-phosphate + H2O <=> Xanthosine + Orthophosphate (R02719, EC 3.1.3.5). Catalysed by 5'/3'-nucleotidase: MCMEM_0365.
- ATP => ADP. ATP + H2O <=> ADP + Orthophosphate (R00086, EC 3.6.1.15). Catalysed by nucleoside-triphosphatase: MCMEM_1233.
- ATP => dATP. ATP + Formate <=> dATP + CO2 + H2O (R11634, EC 1.1.98.6). Catalysed by ribonucleoside-triphosphate reductase (formate): MCMEM_0320, MCMEM_0331.
- GTP => dGTP. GTP + Formate <=> dGTP + CO2 + H2O (R11633, EC 1.1.98.6). Catalysed by ribonucleoside-triphosphate reductase (formate): MCMEM_0320, MCMEM_0331.
- UTP => UMP. UTP + H2O <=> UMP + Diphosphate (R00662, EC 3.6.1.-). Catalysed by nucleoside triphosphate pyrophosphatase: MCMEM_0418.
- UTP => dUTP. UTP + Formate <=> dUTP + CO2 + H2O (R11635, EC 1.1.98.6). Catalysed by ribonucleoside-triphosphate reductase (formate): MCMEM_0320, MCMEM_0331.
- CTP => CMP. CTP + H2O <=> CMP + Diphosphate (R00515, EC 3.6.1.-). Catalysed by nucleoside triphosphate pyrophosphatase: MCMEM_0418.
- CTP => dCTP. CTP + Formate <=> dCTP + CO2 + H2O (R11636, EC 1.1.98.6). Catalysed by ribonucleoside-triphosphate reductase (formate): MCMEM_0320, MCMEM_0331.
- Guanosine <=> GMP. ATP + Guanosine <=> ADP + GMP (R01228, EC 2.7.1.73). Catalysed by nucleoside kinase: MCMEM_1470.
- XTP => Xanthosine 5'-phosphate. XTP + H2O <=> Xanthosine 5'-phosphate + Diphosphate (R02720, EC 3.6.1.66). Catalysed by XTP/dITP diphosphohydrolase: MCMEM_1662.
- dIDP <=> dITP. ATP + dIDP <=> ADP + dITP (R03530, EC 2.7.4.6). Catalysed by nucleoside-diphosphate kinase: MCMEM_0786.
- dITP => 2'-Deoxyinosine 5'-phosphate. dITP + H2O <=> 2'-Deoxyinosine 5'-phosphate + Diphosphate (R03531, EC 3.6.1.66). Catalysed by XTP/dITP diphosphohydrolase: MCMEM_1662.
- 2'-Deoxyinosine 5'-phosphate => Deoxyinosine. 2'-Deoxyinosine 5'-phosphate + H2O <=> Deoxyinosine + Orthophosphate (R12958, EC 3.1.3.5). Catalysed by 5'/3'-nucleotidase: MCMEM_0365.
- IDP <=> ITP. ATP + IDP <=> ADP + ITP (R00722, EC 2.7.4.6). Catalysed by nucleoside-diphosphate kinase: MCMEM_0786.
- dAMP <=> dADP. ATP + dAMP <=> ADP + dADP (R01547, EC 2.7.4.3). Catalysed by adenylate kinase: MCMEM_0608; adenylate kinase: MCMEM_0512.
- dAMP => Deoxyadenosine. dAMP + H2O <=> Deoxyadenosine + Orthophosphate (R02088, EC 3.1.3.5). Catalysed by 5'/3'-nucleotidase: MCMEM_0365.

The pathway described above: Nucleotide metabolism - Methanococcoides methylutens
KEGG pathway mmet01232
Class: Pathway map

Modules complete in this genome
- Adenine ribonucleotide biosynthesis, IMP => ADP,ATP (M00049)
- Pyrimidine ribonucleotide biosynthesis, UMP => UDP/UTP,CDP/CTP (M00052)
